Pichia pastoris (opencobra/cobratoolbox): Peroxisomal trasnport
Organism: Komagataella pastoris
4 reactions.

reaction | equation | compartment | EC | gene rule | PMID
Pyruvate peroxisomal transport | Pyruvate [peroxisome] -> Pyruvate_C3H4O3 [cytoplasm] | several | - | - | -
NH3 peroxisomal transport | NH3 [peroxisome] -> NH3_NH3 [cytoplasm] | several | - | - | -
(S)-Malate peroxisomal transport | (S)-Malate_C4H6O5 [peroxisome] + H+_H [peroxisome] <-> (S)-Malate_C4H6O5 [cytoplasm] | several | - | - | -
Oxaloacetate peroxisomal transport | Oxaloacetate_C4H4O5 [cytoplasm] + H+_H [peroxisome] <-> Oxaloacetate_C4H4O5 [peroxisome] | several | - | - | -